A KEGG organism pathway
Organism: Luteolibacter sp. Populi (Prokaryotes > Bacteria > Verrucomicrobiota > Luteolibacter)
The steps and any description are KEGG's general ones. This genome's genes are matched to them by orthology.
Only part of this genome's gene assignments is listed here.

## Reactions
- Crotonoyl-CoA => (S)-3-Hydroxybutanoyl-CoA. (S)-3-Hydroxybutanoyl-CoA <=> Crotonoyl-CoA + H2O (R03026, EC 4.2.1.17). Catalysed by 3-hydroxyacyl-CoA dehydrogenase / enoyl-CoA hydratase / 3-hydroxybutyryl-CoA epimerase: ABWK72_03770.
- (S)-3-Hydroxybutanoyl-CoA <=> Acetoacetyl-CoA. (S)-3-Hydroxybutanoyl-CoA + NAD+ <=> Acetoacetyl-CoA + NADH + H+ (R01975, EC 1.1.1.35). Catalysed by 3-hydroxyacyl-CoA dehydrogenase / enoyl-CoA hydratase / 3-hydroxybutyryl-CoA epimerase: ABWK72_03770.
- [Dihydrolipoyllysine-residue succinyltransferase] S-glutaryldihydrolipoyllysine => Glutaryl-CoA. Glutaryl-CoA + Enzyme N6-(dihydrolipoyl)lysine <=> CoA + [Dihydrolipoyllysine-residue succinyltransferase] S-glutaryldihydrolipoyllysine (R02571, EC 2.3.1.61). Catalysed by 2-oxoglutarate dehydrogenase E2 component (dihydrolipoamide succinyltransferase): sucB (ABWK72_05875).
- Enzyme N6-(dihydrolipoyl)lysine => Enzyme N6-(lipoyl)lysine. Enzyme N6-(dihydrolipoyl)lysine + NAD+ <=> Enzyme N6-(lipoyl)lysine + NADH + H+ (R07618, EC 1.8.1.4). Catalysed by dihydrolipoyl dehydrogenase: lpdA (ABWK72_15955).

Name of this pathway: Lysine degradation - Luteolibacter sp. Populi
KEGG pathway lup00310
Class: Metabolism > Amino acid metabolism
